AGORA2 Enterococcus faecium EnGen0375: Aminosugar metabolism
Organism: Enterococcus faecium EnGen0375
15 reactions and 20 genes.

1. N-Acetylglucosamine Kinase, EC 2.7.1.59
   N-acetyl-D-glucosamine + ATP → N-acetyl-D-glucosamine 6-phosphate(2-) + ADP + H+  (cytosol)
   Rhea 17420; KEGG R01201; MetaNetX MNXR95249

2. Phosphoacetylglucosamine Mutase, EC 5.4.2.3
   N-acetyl-D-glucosamine 6-phosphate(2-) ⇌ N-Acetyl-D-glucosamine 1-phosphate  (cytosol)
   Genes: deoB [WP_002289199.1] or I575_RS07235
   MetaNetX MNXR95250

3. UDP-N-Acetylglucosamine Diphosphorylase, EC 2.7.7.23
   N-Acetyl-D-glucosamine 1-phosphate + H+ + UTP → Diphosphate + UDP-N-acetyl-alpha-D-glucosamine(2-)  (cytosol)
   Genes: 1138937.4.982_5_4.peg
   MetaNetX MNXR105033

4. UDP-N-acetylglucosamine 2-epimerase, EC 5.1.3.14
   UDP-N-acetyl-alpha-D-glucosamine(2-) ⇌ UDP-N-acetyl-D-mannosamine  (cytosol)
   MetaNetX MNXR55976

5. beta-1,4-N-acetylmannosaminyltransferase, EC 2.4.1.187
   UDP-N-acetyl-D-mannosamine + Undecaprenyl diphospho N-acetyl-glucosamine ⇌ N-Acetyl-beta-D-mannosaminyl-1,4-N-acetyl-D- glucosaminyldiphosphoundecaprenol + H+ + UDP  (cytosol)
   MetaNetX MNXR71097

6. UDP-N-Acetylglucosamine 4-Epimerase, EC 5.1.3.7
   UDP-N-acetyl-alpha-D-glucosamine(2-) ⇌ UDP-N-acetyl-D-galactosamine(2-)  (cytosol)
   Genes: I575_RS09590 or WP_002289187.1 or I575_RS17765
   MetaNetX MNXR55978

7. UDP-N-acetylglucosamine 1-carboxyvinyltransferase (EC 2.5.1.7)
   Phosphoenolpyruvate + UDP-N-acetyl-alpha-D-glucosamine(2-) ⇌ phosphate + UDP-N-acetyl-3-O-(1-carboxyvinyl)-D-glucosamine  (cytosol)
   Genes: I575_RS04940 or E6A31_RS03120 [WP_002294056.1] or WP_002289003.1 or I575_RS16820
   MetaNetX MNXR55980

8. N-Acetylglucosamine-6-Phosphate Deacetylase, EC 3.5.1.25
   N-acetyl-D-glucosamine 6-phosphate(2-) + H2O → Acetate + D-Glucosamine 6-phosphate  (cytosol)
   Genes: nagA [WP_002289803.1] or I575_RS12115
   Rhea 22939; KEGG R02059; MetaNetX MNXR95528

9. Glucosamine-6-Phosphate Deaminase, EC 3.5.99.6
   D-Glucosamine 6-phosphate + H2O → D-Fructose 6-phosphate + Ammonium  (cytosol)
   Genes: I575_RS14180 or nagB [WP_002287787.1]
   Rhea 12175; KEGG R00765; MetaNetX MNXR99905

10. Glutamine-Fructose-6-Phosphate Transaminase, EC 2.6.1.16
   D-Fructose 6-phosphate + L-glutamine → D-Glucosamine 6-phosphate + L-glutamate  (cytosol)
   Genes: 1138937.4.1270.peg
   MetaNetX MNXR100107

11. N-acetylmannosamine 6-phosphate epimerase, EC 5.1.3.9
   N-acetyl-D-mannosamine 6-phosphate(2-) ⇌ N-acetyl-D-glucosamine 6-phosphate(2-)  (cytosol)
   Genes: I575_RS14735 or I575_RS10760
   MetaNetX MNXR81674

12. N-acetylneuraminate synthase, EC 2.5.1.56, 4.1.3.19
   N-acetyl-D-mannosamine + H2O + Phosphoenolpyruvate → N-acetylneuraminate + phosphate  (cytosol)
   Genes: metK [WP_002289731.1]
   MetaNetX MNXR26433

13. N-Acetyl-D-Mannosamine Kinase, EC 2.7.1.60
   N-acetyl-D-mannosamine + ATP → N-acetyl-D-mannosamine 6-phosphate(2-) + ADP + H+  (cytosol)
   Genes: WP_002296582.1 or I575_RS04920
   Rhea 25256; KEGG R02705; MetaNetX MNXR95805

14. N-Acetylneuraminate 9-Phosphate Pyruvate-Lyase (Pyruvate-Phosphorylating), EC 2.5.1.57
   N-acetyl-D-mannosamine 6-phosphate(2-) + H2O + Phosphoenolpyruvate → N-Acetylneuraminate 9-phosphate + phosphate  (cytosol)
   Genes: metK [WP_002289731.1]
   MetaNetX MNXR95288

15. UDPglucosamine 4-epimerase
   UDP-glucosamine ⇌ UDP-galactosamine  (cytosol)
   Genes: I575_RS17765 or I575_RS09590 or WP_002289187.1